Reactions with no subsystem in Alteromonas macleodii (strain Balearic Sea AD45)
Subsystem of Path2Models BMID000000142323, a genome-scale metabolic model of Alteromonas macleodii (strain Balearic Sea AD45). It holds 21 reactions and 37 genes.

reaction | equation | compartment | EC | gene rule | PMID
MNXR56677_i: succinate:acceptor oxidoreductase | AH2 + fumarate(2-) <=> succinate(2-) + an oxidized electron acceptor | intracellular | 1.3.99.1 | AMBAS45_09640 or AMBAS45_09645 or AMBAS45_09650 or AMBAS45_09655 | -
MNXR15807_i: O3-acetyl-L-serine:thiosulfate 2-amino-2-carboxyethyltransferase (reducing, L-cysteine-forming) | H(+) + thioredoxin + trioxidosulfanidosulfate(1-) + O-acetyl-L-serine zwitterion <=> thioredoxin disulfide + acetate + L-cysteine zwitterion + HSO(3)(-) | intracellular | 2.5.1.47, 2.5.1.49, 4.2.99.8 | AMBAS45_05600 or AMBAS45_10765 or AMBAS45_11010 | -
MNXR1171_i: citrate oxaloacetate-lyase (forming acetate from the pro-S carboxymethyl group of citrate) | citrate <=> acetate + oxaloacetate | intracellular | 4.1.3.6 | AMBAS45_09635 | -
MNXR15891_i: R05062 | prop-2-ynal + pyrroloquinoline quinol(3-) <=> prop-2-yn-1-ol + pyrroloquinoline quinone | intracellular | 1.1.2.8, 1.1.99.8 | AMBAS45_05580 or AMBAS45_15905 | -
MNXR4427_i: methanol:hydrogen-peroxide oxidoreductase | 2 H2O + formaldehyde <=> methanol + hydrogen peroxide | intracellular | 1.11.1.21, 1.11.1.6, 1.11.1.7 | AMBAS45_02015 or AMBAS45_12035 or AMBAS45_16980 | -
MNXR14767_i: Cystathionine L-homocysteine-lyase (deaminating) | H2O + cystathionine <=> homocysteine zwitterion + NH4(+) + pyruvate | intracellular | 4.4.1.8 | AMBAS45_15550 | -
MNXR56370_i: 2-Acetolactate pyruvate-lyase (carboxylating) | pyruvate + 2-Hydroxyethyl-ThPP <=> H(+) + 2-acetyllactate + Thiamine diphosphate | intracellular | 2.2.1.6 | AMBAS45_02230 or AMBAS45_02235 or AMBAS45_18180 | -
MNXR4132_i: pyruvate:NAD+ 2-oxidoreductase (CoA-acetylating) | CoA + pyruvate + NAD(+) <=> NADH(2-) + CO(2) + acetyl-CoA(4-) | intracellular | 1.2.1.-, 1.2.1.51, 1.2.4.1, 1.8.1.4, 2.3.1.12 | AMBAS45_14535 or AMBAS45_14540 or AMBAS45_14545 | -
MNXR48676_i: Acetyl-CoA:carbon-dioxide ligase (ADP-forming) | acetyl-CoA(4-) + Carboxybiotin-carboxyl-carrier protein <=> malonyl-CoA(5-) + Holo-[carboxylase] | intracellular | 6.4.1.2 | AMBAS45_04780 or AMBAS45_12235 or AMBAS45_19005 or AMBAS45_19010 | -
MNXR48675_i: biotin-carboxyl-carrier-protein:carbon-dioxide ligase (ADP-forming) | ATP + bicarbonate + Holo-[carboxylase] <=> Carboxybiotin-carboxyl-carrier protein + ADP + phosphate | intracellular | 6.3.4.14 | AMBAS45_19010 or AMBAS45_04780 or AMBAS45_12235 or AMBAS45_19005 | -
MNXR48459_i: 3-methyl-2-oxobutanoate:[dihydrolipoyllysine-residue (2-methylpropanoyl)transferase] lipoyllysine 2-oxidoreductase (decarboxylating, acceptor-2-methylpropanoylating) | H(+) + 3-methyl-2-oxobutanoate + Enzyme N6-(lipoyl)lysine <=> CO(2) + [Dihydrolipoyllysine-residue (2-methylpropanoyl)transferase] S-(2-methylpropanoyl)dihydrolipoyllysine | intracellular | 1.2.4.4 | AMBAS45_09980 or AMBAS45_09985 | -
MNXR48658_i: (S)-3-Methyl-2-oxopentanoate:[dihydrolipoyllysine-residue (2-methylpropanoyl)transferase] lipoyllysine 2-oxidoreductase (decarboxylating, acceptor-2-methylpropanoylating) | H(+) + (S)-3-methyl-2-oxovalerate + Enzyme N6-(lipoyl)lysine <=> CO(2) + [Dihydrolipoyllysine-residue (2-methylpropanoyl)transferase] S-(2-methylbutanoyl)dihydrolipoyllysine | intracellular | 1.2.4.4 | AMBAS45_09980 or AMBAS45_09985 | -
MNXR48460_i: 4-methyl-2-oxopentanoate:[dihydrolipoyllysine-residue (2-methylpropanoyl)transferase] lipoyllysine 2-oxidoreductase (decarboxylating, acceptor-2-methylpropanoylating) | H(+) + 4-methyl-2-oxopentanoate + Enzyme N6-(lipoyl)lysine <=> CO(2) + [Dihydrolipoyllysine-residue (2-methylpropanoyl)transferase] S-(3-methylbutanoyl)dihydrolipoyllysine | intracellular | 1.2.4.4 | AMBAS45_09980 or AMBAS45_09985 | -
MNXR595_i: 2-Oxoglutarate dehydrogenase complex | CoA + 2-oxoglutarate + NAD(+) <=> NADH(2-) + CO(2) + succinyl-CoA(5-) | intracellular | 1.2.1.52, 1.2.4.2, 1.8.1.4, 2.3.1.61 | AMBAS45_09660 or AMBAS45_09665 or AMBAS45_14535 | -
MNXR48458_i: 2-oxoglutarate:[dihydrolipoyllysine-residue succinyltransferase]-lipoyllysine 2-oxidoreductase (decarboxylating, acceptor-succinylating) | 2 H(+) + 2-oxoglutarate + Enzyme N6-(lipoyl)lysine <=> CO(2) + [Dihydrolipoyllysine-residue succinyltransferase] S-succinyldihydrolipoyllysine | intracellular | 1.2.4.2 | AMBAS45_09660 or AMBAS45_09665 or AMBAS45_14535 | -
MNXR5662_i: RXN-13158.c | NAD(+) + (2R,3S)-3-isopropylmalate(2-) <=> NADH(2-) + CO(2) + 4-methyl-2-oxopentanoate | intracellular | 1.1.1.85 | AMBAS45_04375 | -
MNXR30608_i: citrate hydroxymutase | isocitrate(3-) <=> citrate | intracellular | 4.2.1.3 | AMBAS45_01630 or AMBAS45_03365 or AMBAS45_03395 or AMBAS45_15300 | -
MNXR6217_i: 3-isopropylmalate dehydratase | (2S)-2-isopropylmalate(2-) <=> (2R,3S)-3-isopropylmalate(2-) | intracellular | 4.2.1.33 | AMBAS45_04370 or AMBAS45_04365 | -
BIOMASS_REACTION | glycine + L-tyrosine zwitterion + L-aspartate(1-) + L-lysinium(1+) + L-threonine zwitterion + L-isoleucine zwitterion + L-leucine zwitterion + L-valine zwitterion + L-argininium(1+) + L-asparagine zwitterion + glutamate(1-) + L-glutamine zwitterion + L-proline + L-histidine zwitterion + L-alanine zwitterion + L-serine + L-cysteine zwitterion + L-methionine zwitterion + L-phenylalanine + L-tryptophan zwitterion + AMP + GMP(3-) + CMP + UMP(2-) + dAMP + dGMP(2-) + dCMP(2-) + dTMP + glycogen + ATP => ADP + phosphate + biomass | biomass | - | - | -
MNXR17319_i: R07465 | 2-iminoacetate + C15815 + L-tyrosine zwitterion <=> 4-methyl-5-(2-phosphonatooxyethyl)thiazole(2-) | intracellular | - | AMBAS45_00490 | -
MNXR17318_i: R07464 | 4-methyl-5-(2-phosphonatooxyethyl)thiazole(2-) <=> C15815 + 1-deoxy-D-xylulose 5-phosphate(2-) + L-tyrosine zwitterion | intracellular | - | AMBAS45_00490 or AMBAS45_00485 | -

Genes: AMBAS45_09640, AMBAS45_09645, AMBAS45_09650, AMBAS45_09655, AMBAS45_19010, AMBAS45_04780, AMBAS45_12235, AMBAS45_19005, AMBAS45_05600, AMBAS45_10765, AMBAS45_11010, AMBAS45_05580, AMBAS45_15905, AMBAS45_02230, AMBAS45_02235, AMBAS45_18180, AMBAS45_02015, AMBAS45_12035, AMBAS45_16980, AMBAS45_00490, AMBAS45_00485, AMBAS45_15550, AMBAS45_09980, AMBAS45_09985, AMBAS45_01630, AMBAS45_03365, AMBAS45_03395, AMBAS45_15300, AMBAS45_14535, AMBAS45_14540, AMBAS45_14545, AMBAS45_09660, AMBAS45_09665, AMBAS45_09635, AMBAS45_04375, AMBAS45_04370, AMBAS45_04365